reductive glycine pathway of autotrophic CO2 fixation in an organism or community that the file does not name
Subsystem of SRR22360833_bin.13 (ParkinsonLab/Chicken_microbiome), a genome-scale metabolic model of an organism or community that the file does not name. It holds 3 reactions.

1. Acetate:CoA ligase (AMP-forming) (rxn00175_c0), EC 6.2.1.1
   ATP + CoA + Acetate => H+ + AMP + PPi + Acetyl-CoA  (cytosol)

2. ATP:acetate adenylyltransferase (rxn00226_c0), EC 6.2.1.1
   ATP + Acetate => PPi + Acetyl adenylate  (cytosol)

3. acetyl adenylate:CoA acetyltransferase (rxn00176_c0), EC 6.2.1.1
   CoA + Acetyl adenylate => H+ + AMP + Acetyl-CoA  (cytosol)